Xylene degradation in Citrobacter koseri ATCC BAA-895
Subsystem of 290338.8 (emmamglass/ProbioticsAndWomensHealth), a genome-scale metabolic model of Citrobacter koseri ATCC BAA-895. It holds 8 reactions and 3 genes.
The model file names no subsystems; reactions are grouped by the subsystem or pathway that their identifiers have in BiGG, VMH, KEGG or MetaCyc, so a group may be only a fragment of its pathway.
Gene identifiers with a prefix, such as bcon:NL30_37455, appear to be sequence matches in KEGG and can belong to other species.

reaction | equation | compartment | EC | gene rule | PMID
rxn03743_c: toluene monooxygenase (pWW0) | m-Xylene + NADH + O2 + H+ => 3-methylbenzylalcohol + H2O + NAD | cytosol | 1.14.15.- | ag:AAA26027 | -
rxn03600_c: toluene monooxygenase (pWW0) | p-Xylene + NADH + O2 + H+ => 4-Tolylcarbinol + H2O + NAD | cytosol | 1.14.15.- | ag:AAA26027 | -
rxn03742_c: rxn03742 | o-Xylene + NADH + O2 + H+ => 2-Methylbenzyl alcohol + H2O + NAD | cytosol | 1.14.15.- | ag:AAA26027 | -
rxn03603_c: rxn03603 | Toluate + NADPH + O2 + H+ => 4-Methylcyclohexa-3,5-diene-1,2-cis-diol-1-carboxylic acid + NADP | cytosol | 1.14.12.- | bcon:NL30_37455 | -
rxn03728_c: rxn03728 | o-Toluate + NADH + O2 + H+ => 1,2-Dihydroxy-6-methylcyclohexa-3,5-dienecarboxylate + NAD | cytosol | 1.14.12.- | bcon:NL30_37455 | -
rxn03602_c: benzoate 1,2-dioxygenase | NADH + O2 + H+ + Toluate => 4-Methylcyclohexa-3,5-diene-1,2-cis-diol-1-carboxylic acid + NAD | cytosol | 1.14.12.- | bcon:NL30_37455 | -
rxn03936_c: benzoate 1,2-dioxygenase | m-toluate + NADH + O2 + H+ => 1,2-Dihydroxy-3-methylcyclohexa-3,5-dienecarboxylate + NAD | cytosol | 1.14.12.- | bcon:NL30_37455 | -
rxn09944_c: Propanal:Nad+ Oxidoreductase (Coa-Acylating) | NAD + CoA + Propanal <=> NADH + H+ + Propionyl-CoA | cytosol | 1.2.1.-, 1.2.1.87 | cko:CKO_00785 | -